One subsystem of AGORA2 Staphylococcus aureus M0943, a genome-scale metabolic model of Staphylococcus aureus M0943, version 2.01: 7 reactions and 8 genes.

reaction | equation | compartment | EC | gene rule | PMID
1-pyrroline-5-carboxylate dehydrogenase | 1-Pyrroline-5-carboxylate + 2 H2O + NAD+ => L-glutamate + H+ + NADH | cytosol | 1.5.1.12 | U3Q_RS16415 | -
Glutamine Synthetase | ATP + L-glutamate + Ammonium => ADP + L-glutamine + H+ + phosphate | cytosol | 6.3.1.2 | 1158702.3.1177_18.peg | -
L-Glutamate:NADP+ oxidoreductase (transaminating) | 2 L-glutamate + NADP+ <=> 2-Oxoglutarate + L-glutamine + H+ + NADPH | cytosol | 1.4.1.13 | U3Q_RS05960 and U3Q_RS05965 | -
D-alanine transaminase | 2-Oxoglutarate + D-alanine <=> D-Glutamate + Pyruvate | cytosol | 2.6.1.21 | U3Q_RS12090 | -
glutamate racemase | D-Glutamate <=> L-glutamate | cytosol | 5.1.1.3 | 1158702.3.1013.peg | -
glutamate synthase (NADH2) | 2-Oxoglutarate + L-glutamine + H+ + NADH => 2 L-glutamate + NAD+ | cytosol | 1.4.1.13 | 1158702.3.393_1.peg or 1158702.3.394_2.peg | -
1-pyrroline-5-carboxylate dehydrogenase | L-Glutamate 5-semialdehyde + H2O + NAD+ => L-glutamate + 2 H+ + NADH | cytosol | 1.5.1.12 | U3Q_RS16415 | -

Genes: U3Q_RS12090, 1158702.3.1177_18.peg, U3Q_RS05960, U3Q_RS05965, 1158702.3.1013.peg, 1158702.3.393_1.peg, 1158702.3.394_2.peg, U3Q_RS16415

Subsystem: Glutamate metabolism